A KEGG organism pathway
Organism: Bacillus sp. SD-4 (Prokaryotes > Bacteria > Bacilli > Bacillus)
Genes are placed on KEGG's reference pathway by orthology. The organism may not use every step.

[Reactions]
- di-trans,poly-cis-Undecaprenyl diphosphate => di-trans,poly-cis-Undecaprenyl phosphate. di-trans,poly-cis-Undecaprenyl diphosphate + H2O <=> di-trans,poly-cis-Undecaprenyl phosphate + Orthophosphate (R05627, EC 3.6.1.27). Catalysed by undecaprenyl-diphosphatase: LCG60_09275, uppP (LCG60_14430), LCG60_20365, uppP (LCG60_27410); undecaprenyl-diphosphatase: LCG60_09190, LCG60_09540.
- D-Alanine + (DAG)1 (Glc)2 (GlcNAc)1 (Gro)2 (*)1 (P)2 => (Ala)1 (DAG)1 (Glc)2 (GlcNAc)1 (Gro)2 (*)1 (P)2. ATP + D-Alanine + G13185 <=> AMP + Diphosphate + G13186 (R12812, EC 6.1.1.13). Catalysed by D-alanine--poly(phosphoribitol) ligase subunit 1: dltA (LCG60_14490); membrane protein involved in D-alanine export: dltB (LCG60_14495); D-alanine transfer protein: dltD (LCG60_08645), dltD (LCG60_14505); D-alanine--poly(phosphoribitol) ligase subunit 2: dltC (LCG60_14500).
- D-Alanine + (DAG)1 (Gal)2 (Glc)1 (Gro)2 (*)1 (P)2 => (Ala)1 (DAG)1 (Gal)2 (Glc)1 (Gro)2 (*)1 (P)2. ATP + D-Alanine + G13192 <=> AMP + Diphosphate + G13193 (R12904, EC 6.1.1.13). Catalysed by D-alanine--poly(phosphoribitol) ligase subunit 1: dltA; membrane protein involved in D-alanine export: dltB; D-alanine transfer protein: dltD; D-alanine--poly(phosphoribitol) ligase subunit 2: dltC.
- UDP-N-acetyl-D-glucosamine + di-trans,poly-cis-Undecaprenyl phosphate => N-Acetyl-alpha-D-glucosaminyl-diphospho-ditrans,octacis-undecaprenol. UDP-N-acetyl-D-glucosamine + di-trans,poly-cis-Undecaprenyl phosphate <=> N-Acetyl-alpha-D-glucosaminyl-diphospho-ditrans,octacis-undecaprenol + UMP (R12859, EC 2.7.8.33). Catalysed by UDP-GlcNAc:undecaprenyl-phosphate/decaprenyl-phosphate GlcNAc-1-phosphate transferase: LCG60_25960.
- N-Acetyl-alpha-D-glucosaminyl-diphospho-ditrans,octacis-undecaprenol + UDP-N-acetyl-D-mannosamine => N-Acetyl-beta-D-mannosaminyl-(1->4)-N-acetyl-alpha-D-glucosaminyl-diphospho-ditrans,octacis-undecaprenol. UDP-N-acetyl-D-mannosamine + N-Acetyl-alpha-D-glucosaminyl-diphospho-ditrans,octacis-undecaprenol <=> N-Acetyl-beta-D-mannosaminyl-(1->4)-N-acetyl-alpha-D-glucosaminyl-diphospho-ditrans,octacis-undecaprenol + UDP (R06129, EC 2.4.1.187). Catalysed by N-acetylglucosaminyldiphosphoundecaprenol N-acetyl-beta-D-mannosaminyltransferase: LCG60_08545, LCG60_22430.
- D-Alanine + alpha-Glycosylated WTA => (Ala)1 (Glc)1 (GlcNAc)1 (Gro)2 (ManNAc)1 (*)1 (P)2 (PP-Und)1. ATP + D-Alanine + alpha-Glycosylated WTA <=> AMP + Diphosphate + G13180 (R12863, EC 6.1.1.13). Catalysed by D-alanine--poly(phosphoribitol) ligase subunit 1: dltA; membrane protein involved in D-alanine export: dltB; D-alanine transfer protein: dltD; D-alanine--poly(phosphoribitol) ligase subunit 2: dltC.
- D-Alanine + beta-Glycosylated WTA => (Ala)1 (Glc)1 (GlcNAc)1 (Gro)1 (ManNAc)1 (Rib-ol)2 (*)1 (P)3 (PP-Und)1. ATP + D-Alanine + beta-Glycosylated WTA <=> AMP + Diphosphate + G13171 (R12867, EC 6.1.1.13). Catalysed by D-alanine--poly(phosphoribitol) ligase subunit 1: dltA; membrane protein involved in D-alanine export: dltB; D-alanine transfer protein: dltD; D-alanine--poly(phosphoribitol) ligase subunit 2: dltC.
- D-Alanine + alpha-O-GlcNAcylated WTA => (Ala)1 (GlcNAc)2 (Gro)2 (ManNAc)1 (Rib-ol)1 (*)1 (P)3 (PP-Und)1. ATP + D-Alanine + alpha-O-GlcNAcylated WTA <=> AMP + Diphosphate + G13175 (R12871, EC 6.1.1.13). Catalysed by D-alanine--poly(phosphoribitol) ligase subunit 1: dltA; membrane protein involved in D-alanine export: dltB; D-alanine transfer protein: dltD; D-alanine--poly(phosphoribitol) ligase subunit 2: dltC.
- D-Alanine + beta-O-GlcNAcylated WTA => (Ala)1 (GlcNAc)2 (Gro)2 (ManNAc)1 (Rib-ol)1 (*)1 (P)3 (PP-Und)1. ATP + D-Alanine + beta-O-GlcNAcylated WTA <=> AMP + Diphosphate + G13177 (R12873, EC 6.1.1.13). Catalysed by D-alanine--poly(phosphoribitol) ligase subunit 1: dltA; membrane protein involved in D-alanine export: dltB; D-alanine transfer protein: dltD; D-alanine--poly(phosphoribitol) ligase subunit 2: dltC.
- D-Alanine + (GlcNAc)2 (Gro)2 (ManNAc)1 (Rib-ol)1 (*)1 (P)3 (PP-Und)1 => (Ala)1 (GlcNAc)2 (Gro)2 (ManNAc)1 (Rib-ol)1 (*)1 (P)3 (PP-Und)1. ATP + D-Alanine + G13178 <=> AMP + Diphosphate + G13179 (R12875, EC 6.1.1.13). Catalysed by D-alanine--poly(phosphoribitol) ligase subunit 1: dltA; membrane protein involved in D-alanine export: dltB; D-alanine transfer protein: dltD; D-alanine--poly(phosphoribitol) ligase subunit 2: dltC.
- UDP-D-glucose + 1,2-Diacyl-sn-glycerol => beta-Glc-DAG. UDP-D-glucose + 1,2-Diacyl-sn-glycerol <=> UDP + beta-Glc-DAG (R12898, EC 2.4.1.315). Catalysed by processive 1,2-diacylglycerol beta-glucosyltransferase: LCG60_25280.
- UDP-D-glucose + beta-Glc-DAG => Glc2-DAG. UDP-D-glucose + beta-Glc-DAG <=> UDP + Glc2-DAG (R12899, EC 2.4.1.315). Catalysed by processive 1,2-diacylglycerol beta-glucosyltransferase: LCG60_25280.
- Phosphatidylglycerol + Glc2-DAG => GroP-Glc2DAG. Phosphatidylglycerol + Glc2-DAG <=> 1,2-Diacyl-sn-glycerol + GroP-Glc2DAG (R12900, EC 2.7.8.20). Catalysed by lipoteichoic acid synthase: LCG60_08155, LCG60_21985, LCG60_24305, LCG60_26110.
- Phosphatidylglycerol + GroP-Glc2DAG => Polyglycerolphosphate lipoteichoic acid. n Phosphatidylglycerol + GroP-Glc2DAG <=> n 1,2-Diacyl-sn-glycerol + Polyglycerolphosphate lipoteichoic acid (R12901). Catalysed by lipoteichoic acid synthase: LCG60_08155, LCG60_21985, LCG60_24305, LCG60_26110.
- Phosphatidylglycerol + GroP-Gal-Glc-DAG => Polyglycerolphosphate lipoteichoic acid. n Phosphatidylglycerol + GroP-Gal-Glc-DAG <=> n 1,2-Diacyl-sn-glycerol + Polyglycerolphosphate lipoteichoic acid (R12813). Catalysed by lipoteichoic acid synthase: LCG60_08155, LCG60_21985, LCG60_24305, LCG60_26110.

[Other genes on the map]
- LCG60_12765: LCP family protein [K01005; EC 2.7.8.-]
- LCG60_17220: LCP family protein [K01005; EC 2.7.8.-]
- LCG60_18905: LCP family protein [K01005; EC 2.7.8.-]
- LCG60_19730: LCP family protein [K01005; EC 2.7.8.-]
- LCG60_20755: LCP family protein [K01005; EC 2.7.8.-]
- lytR (LCG60_26255): (GenBank) transcription antiterminator LytR [K01005; EC 2.7.8.-]

This pathway is Teichoic acid biosynthesis - Bacillus sp. SD-4.
KEGG pathway basd00552
Class: Metabolism > Glycan biosynthesis and metabolism
